A KEGG organism pathway
Organism: Agrobacterium tumefaciens S33 (Prokaryotes > Bacteria > Alphaproteobacteria > Agrobacterium)
Genes are placed on KEGG's reference pathway by orthology. The organism may not use every step.

Reaction sequence 1:
1) L-Serine => O-Acetyl-L-serine. L-Serine + Acetyl-CoA <=> O-Acetyl-L-serine + CoA (R00586, EC 2.3.1.30). Catalysed by serine O-acetyltransferase: AWN88_12900.
2) O-Acetyl-L-serine + Hydrogen sulfide => L-Cysteine. O-Acetyl-L-serine + Hydrogen sulfide <=> L-Cysteine + Acetate (R00897, EC 2.5.1.47). Catalysed by cysteine synthase: AWN88_11445, AWN88_09660, AWN88_21110.

Reaction sequence 2 (genes listed for only part of it):
1) Sulfate <=> Adenylyl sulfate. ATP + Sulfate <=> Diphosphate + Adenylyl sulfate (R00529, EC 2.7.7.4). Catalysed by sulfate adenylyltransferase subunit 1: AWN88_23705; sulfate adenylyltransferase subunit 2: AWN88_23710.
2) Adenylyl sulfate => 3'-Phosphoadenylyl sulfate. Reaction R00509. No gene is listed for this step.
3) 3'-Phosphoadenylyl sulfate => Sulfite. Thioredoxin + 3'-Phosphoadenylyl sulfate <=> Thioredoxin disulfide + Sulfite + Adenosine 3',5'-bisphosphate (R02021, EC 1.8.4.8). Catalysed by phosphoadenosine phosphosulfate reductase: AWN88_23715.
4) Sulfite <=> Hydrogen sulfide. Hydrogen sulfide + 3 NADP+ + 3 H2O <=> Sulfite + 3 NADPH + 3 H+ (R00858, EC 1.8.1.2). Catalysed by sulfite reductase (NADPH) flavoprotein alpha-component: AWN88_20335; sulfite reductase (NADPH) hemoprotein beta-component: AWN88_12735.

Further reactions:
- 3-(Methylthio)propanoyl-CoA => 3-(Methylthio)acryloyl-CoA. 3-(Methylthio)propanoyl-CoA + Acceptor <=> 3-(Methylthio)acryloyl-CoA + Reduced acceptor (R11130, EC 1.3.99.41). Catalysed by 3-(methylsulfanyl)propanoyl-CoA dehydrogenase: AWN88_23305, AWN88_21870.
- 3'-Phosphoadenylyl sulfate => Adenylyl sulfate. 3'-Phosphoadenylyl sulfate + H2O <=> Adenylyl sulfate + Orthophosphate (R00508, EC 3.1.3.7). Catalysed by 3'(2'), 5'-bisphosphate nucleotidase: AWN88_17010.
- O-Succinyl-L-homoserine + Hydrogen sulfide => Succinate + L-Homocysteine. O-Succinyl-L-homoserine + Hydrogen sulfide <=> L-Homocysteine + Succinate (R01288, EC 2.5.1.-). Catalysed by O-succinylhomoserine sulfhydrylase: AWN88_21735.
- Thiosulfate => Sulfite. Thiosulfate + Cyanide ion <=> Sulfite + Thiocyanate (R01931, EC 2.8.1.1). Catalysed by thiosulfate/3-mercaptopyruvate sulfurtransferase: AWN88_11435.
- L-Homoserine => O-Succinyl-L-homoserine. Succinyl-CoA + L-Homoserine <=> CoA + O-Succinyl-L-homoserine (R01777, EC 2.3.1.46). Catalysed by homoserine O-succinyltransferase/O-acetyltransferase: AWN88_18460.
- Alkanesulfonate => Sulfite. Alkanesulfonate + Reduced FMN + Oxygen <=> Aldehyde + FMN + Sulfite + H2O (R07210, EC 1.14.14.5). Catalysed by FMN reductase: AWN88_09570; alkanesulfonate monooxygenase: AWN88_03195, AWN88_09225, AWN88_09240, AWN88_09580.
- Methanesulfonic acid => Sulfite. Methanesulfonic acid + Reduced FMN + Oxygen <=> FMN + Sulfite + H2O + Formaldehyde (R10206, EC 1.14.14.34, 1.14.14.5). Catalysed by FMN reductase: AWN88_09570; alkanesulfonate monooxygenase: AWN88_03195, AWN88_09225, AWN88_09240, AWN88_09580.

Other genes on the map:
- AWN88_08875: thiosulfate transporter subunit [K02048]
- AWN88_23725: sulfate transporter subunit [K23163]
- AWN88_23730: sulfate/thiosulfate transporter subunit [K02046]
- AWN88_08880: sulfate/thiosulfate transporter subunit [K02046]
- cysW (AWN88_23735): sulfate/thiosulfate transporter permease subunit [K02047]
- AWN88_08885: sulfate ABC transporter permease [K02047]
- AWN88_23740: sulfate ABC transporter ATP-binding protein [K02045; EC 7.3.2.3]
- AWN88_08890: sulfate ABC transporter ATP-binding protein [K02045; EC 7.3.2.3]
- AWN88_03200: ABC transporter [K15553]
- AWN88_10930: aliphatic sulfonate ABC transporter [K15553]
- AWN88_05095: ABC transporter substrate-binding protein [K15553]
- AWN88_14635: ABC transporter substrate-binding protein [K15553]
- AWN88_07700: hypothetical protein [K15553]
- AWN88_10925: ABC transporter permease [K15554]
- AWN88_05090: ABC transporter permease [K15554]
- AWN88_07710: ABC transporter permease [K15554]
- AWN88_10920: sulfonate ABC transporter ATP-binding protein [K15555; EC 7.6.2.14]
- AWN88_05085: aliphatic sulfonate ABC transporter ATP-binding protein [K15555; EC 7.6.2.14]
- AWN88_07705: mannosyltransferase [K15555; EC 7.6.2.14]

This pathway is Sulfur metabolism - Agrobacterium tumefaciens S33.
KEGG pathway ata00920
Class: Metabolism > Energy metabolism

Modules complete in this genome:
- Cysteine biosynthesis, serine => cysteine (M00021)
